AGORA2 Staphylococcus aureus M1170: Alanine and aspartate metabolism
Organism: Staphylococcus aureus M1170
8 reactions and 8 genes.

reaction | equation | compartment | EC | gene rule | PMID
ALAD_L: L-alanine dehydrogenase | L-alanine + Water + Nicotinamide adenine dinucleotide => proton + Nicotinamide adenine dinucleotide - reduced + Ammonium + Pyruvate | cytosol | 1.4.1.1 | 1158472.3.2201.peg or 1158472.3.2531.peg | -
ALAR: Alanine Racemase | L-alanine <=> D-alanine | cytosol | 5.1.1.1 | 1158472.3.190.peg | -
ALAALA: D-alanine--D-alanine ligase (EC 6.3.2.4) | 2 D-alanine + ATP => ADP + D-Alanyl-D-alanine + proton + hydrogenphosphate | cytosol | 6.3.2.4 | - | -
ARGSL: Argininosuccinate Lyase | N(omega)-(L-Arginino)succinate <=> L-arginine + Fumarate | cytosol | 4.3.2.1 | 1158472.3.1653_26.peg or 1158472.3.49_25.peg | -
ARGSS: Argininosuccinate Synthase | L-aspartate + ATP + L-citrulline => AMP + N(omega)-(L-Arginino)succinate + proton + Diphosphate | cytosol | 6.3.4.5 | 1158472.3.1654_23.peg | -
ASNS1: Asparagine Synthase (Glutamine-Hydrolysing) | L-aspartate + ATP + L-glutamine + Water => AMP + L-asparagine + L-glutamate + proton + Diphosphate | cytosol | 6.3.5.4 | - | -
r0127: L-Asparagine Amidohydrolase / Cyanoamino Acid Metabolism / Nitrogen Metabolism Ec:3.5.1.1 Ec:3.5.1.38 | L-asparagine + Water => L-aspartate + Ammonium | cytosol | 3.5.1.38 | 1158472.3.2240_15.peg | -
ASPTA: Aspartate Transaminase | 2-Oxoglutarate + L-aspartate <=> L-glutamate + Oxaloacetate | cytosol | 2.6.1.1 | 1158472.3.78.peg | -

Genes: 1158472.3.2201.peg, 1158472.3.2531.peg, 1158472.3.190.peg, 1158472.3.1653_26.peg, 1158472.3.49_25.peg, 1158472.3.1654_23.peg, 1158472.3.78.peg, 1158472.3.2240_15.peg